A KEGG organism pathway
Organism: Streptomyces sp. SirexAA-E (Prokaryotes > Bacteria > Actinomycetota > Streptomyces)
Genes are placed on KEGG's reference pathway by orthology. The organism may not use every step.
Only part of this genome's gene assignments is listed here.

Reactions
* D-Glucose 1-phosphate => dTDP-glucose. dTTP + D-Glucose 1-phosphate <=> Diphosphate + dTDP-glucose (R02328, EC 2.7.7.24). Catalysed by glucose-1-phosphate thymidylyltransferase: SACTE_2006.
* dTDP-glucose => dTDP-4-oxo-6-deoxy-D-glucose. dTDP-glucose <=> dTDP-4-oxo-6-deoxy-D-glucose + H2O (R06513, EC 4.2.1.46). Catalysed by dTDP-glucose 4,6-dehydratase: SACTE_0087, SACTE_2005, SACTE_6031.

Name of this pathway: Acarbose and validamycin biosynthesis - Streptomyces sp. SirexAA-E
KEGG pathway ssx00525
Class: Metabolism > Biosynthesis of other secondary metabolites
